Alcanivorax-pacificus (paromita98/RECONSTRUCTION-OF-GENOME-SCALE-METABOLIC-MODEL): nucleoside and nucleotide degradation (archaea)
Organism: Isoalcanivorax pacificus
11 reactions.

- Phosphate + Adenosine ⇌ Adenine + Ribose 1-phosphate in the cytosol. Adenosine:phosphate alpha-D-ribosyltransferase (EC 2.4.2.1), no gene assigned.
- Phosphate + Deoxyadenosine ⇌ Adenine + deoxyribose-1-phosphate in the cytosol. Deoxyadenosine:orthophosphate ribosyltransferase (EC 2.4.2.1), no gene assigned.
- Phosphate + Deoxyguanosine ⇌ Guanine + deoxyribose-1-phosphate in the cytosol. Deoxyguanosine:orthophosphate ribosyltransferase (EC 2.4.2.1), no gene assigned.
- Phosphate + Guanosine ⇌ Ribose 1-phosphate + Guanine in the cytosol. guanosine:phosphate alpha-D-ribosyltransferase (EC 2.4.2.1), no gene assigned.
- Phosphate + Inosine ⇌ Ribose 1-phosphate + HYXN in the cytosol. inosine:phosphate alpha-D-ribosyltransferase (EC 2.4.2.1), no gene assigned.
- Phosphate + Deoxyinosine ⇌ HYXN + deoxyribose-1-phosphate in the cytosol. Deoxyinosine:orthophosphate ribosyltransferase (EC 2.4.2.1), no gene assigned.
- Phosphate + Deoxyuridine ⇌ Uracil + deoxyribose-1-phosphate in the cytosol. deoxyuridine:orthophosphate 2-deoxy-D-ribosyltransferase (EC 2.4.2.1), no gene assigned.
- Phosphate + Nebularine ⇌ Ribose 1-phosphate + Purine in the cytosol. purine-nucleoside:phosphate ribosyltransferase (EC 2.4.2.1), no gene assigned.
- Phosphate + N-Ribosylnicotinamide → H+ + Ribose 1-phosphate + Nicotinamide in the cytosol. N-Ribosylnicotinamide:orthophosphate ribosyltransferase (EC 2.4.2.1), no gene assigned.
- Phosphate + Nicotinate D-ribonucleoside → H+ + Ribose 1-phosphate + Niacin in the cytosol. Nicotinate D-ribonucleoside:orthophosphate ribosyltransferase (EC 2.4.2.1), no gene assigned.
- Phosphate + Xanthosine → Ribose 1-phosphate + XAN in the cytosol. Xanthosine:orthophosphate ribosyltransferase (EC 2.4.2.1), no gene assigned.